isopropanol biosynthesis (engineered) in an organism or community that the file does not name
Subsystem of B_producta (DriesClose/Validation-PaRMMoSaHN), a genome-scale metabolic model of an organism or community that the file does not name. It holds 5 reactions and 12 genes.

reaction | equation | compartment | EC | gene rule | PMID
rxn00178_c0: Acetyl-CoA:acetyl-CoA C-acetyltransferase | 2 Acetyl-CoA ⇌ CoA + Acetoacetyl-CoA | cytosol | 2.3.1.16, 2.3.1.9 | OCPOBL_18985 | -
rxn00874_c0: butanoyl-CoA:acetyl-CoA C-butanoyltransferase | Acetyl-CoA + Butyryl-CoA ⇌ CoA + 3-Oxohexanoyl-CoA | cytosol | 2.3.1.9, 2.3.1.16 | OCPOBL_18985 | -
rxn05938_c0: pyruvate ferredoxin oxidoreductase | H+ + CO2 + Acetyl-CoA + 2 Reducedferredoxin ⇌ Pyruvate + CoA + 2 Oxidizedferredoxin | cytosol | 1.2.7.1, 1.2.7.2 | OCPOBL_25175 | -
rxn10951_c0: PDH2 | 2 H+ + Pyruvate + FMN + CoA → CO2 + Acetyl-CoA + FMNH2 | cytosol | 1.2.7.1, 1.2.7.2 | OCPOBL_25175 | -
rxn05940_c0: 2-oxobutanoate:ferredoxin 2-oxidoreductase (CoA-propionylating) | CoA + 2-Oxobutyrate + 2 Oxidizedferredoxin → H+ + CO2 + Propionyl-CoA + 2 Reducedferredoxin | cytosol | 1.2.7.1, 1.2.7.2 | (OCPOBL_00450 or OCPOBL_19105 or OCPOBL_25175 or OCPOBL_28265) and (OCPOBL_00455 or OCPOBL_19100) and (OCPOBL_03960 or OCPOBL_11025 or OCPOBL_18810 or OCPOBL_26950) and OCPOBL_28275 | -